One subsystem of GCA_001729785.1 (dienerlab/2026_strain_course), a genome-scale metabolic model of an organism or community that the file does not name: 5 reactions and 12 genes.

- H2O + NAD + Benzaldehyde <-> 2 H+ + NADH + Benzoate in the cytosol. Benzaldehyde:NAD+ oxidoreductase (EC 1.2.1.29), encoded by CP017183_1_1105 or CP017183_1_2023 or CP017183_1_2067 or CP017183_1_2127 or CP017183_1_2278 or CP017183_1_3573 or CP017183_1_3857 or CP017183_1_582.
- H2O + NAD + Gentisate aldehyde <-> 2 H+ + NADH + Gentisate in the cytosol. Gentisate aldehyde:NAD+ oxidoreductase (EC 1.2.1.29), encoded by CP017183_1_1105 or CP017183_1_2023 or CP017183_1_2067 or CP017183_1_2127 or CP017183_1_2278 or CP017183_1_3573 or CP017183_1_3857 or CP017183_1_582.
- H2O + NAD + 4-Hydroxyphenylacetaldehyde <-> 2 H+ + NADH + 4-Hydroxyphenylacetate in the cytosol. 4-Hydroxyphenylacetaldehyde:NAD+ oxidoreductase (EC 1.2.1.29), encoded by CP017183_1_1105 or CP017183_1_2023 or CP017183_1_2067 or CP017183_1_2127 or CP017183_1_2278 or CP017183_1_3573 or CP017183_1_3857 or CP017183_1_582.
- H2O + NAD + Protocatechuatealdehyde <-> 2 H+ + NADH + Homoprotocatechuate in the cytosol. 3,4-Dihydroxyphenylacetaldehyde:NAD+ oxidoreductase (EC 1.2.1.3), encoded by CP017183_1_1105 or CP017183_1_2023 or CP017183_1_2067 or CP017183_1_2127 or CP017183_1_2278 or CP017183_1_2424 or CP017183_1_3573 or CP017183_1_3857 or CP017183_1_4143 or CP017183_1_558 or CP017183_1_567 or CP017183_1_582.
- H2O + NAD + Cuminaldehyde <-> 2 H+ + NADH + p-Cumate in the cytosol. p-cumic aldehyde:NAD+ oxidoreductase (EC 1.2.1.29), encoded by CP017183_1_1105 or CP017183_1_2023 or CP017183_1_2067 or CP017183_1_2127 or CP017183_1_2278 or CP017183_1_3573 or CP017183_1_3857 or CP017183_1_582.

Subsystem: (-)-dehydrodiconiferyl alcohol degradation